One subsystem of Path2Models BMID000000140336, a genome-scale metabolic model of Methanohalobium evestigatum (strain DSM 3721 / OCM 161 / Z-7303): 13 reactions and 25 genes.
The model assigns no subsystems; reactions are grouped by the KEGG pathway of their KEGG reaction, so a group may be only a fragment of its pathway. Arrows are two-way because the pipeline did not curate directions.

reaction | equation | compartment | EC | gene rule | PMID
acetyl-CoA:acetoacetyl-CoA C-acetyltransferase (thioester-hydrolysing, carboxymethyl-forming) | H(+) + CoA + (3S)-3-hydroxy-3-methylglutaryl-CoA(5-) <=> acetoacetyl-CoA(4-) + H2O + acetyl-CoA(4-) | intracellular | 2.3.3.10, 4.1.3.5 | METEV_RS11270 | -
Acetyl-CoA:acetyl-CoA C-acetyltransferase | CoA + acetoacetyl-CoA(4-) <=> 2 acetyl-CoA(4-) | intracellular | 2.3.1.16, 2.3.1.9 | METEV_RS11265 | -
ATP:(R)-mevalonate 5-phosphotransferase | H(+) + (R)-5-phosphonatomevalonate(3-) + ADP <=> ATP + (R)-mevalonate | intracellular | 2.7.1.36 | METEV_RS01605 or MetaCyc_GHG3_330_MONOMER | -
(R)-Mevalonate:NADP+ oxidoreductase (CoA acylating) | 2 H(+) + (3S)-3-hydroxy-3-methylglutaryl-CoA(5-) + 2 NADPH <=> CoA + (R)-mevalonate + 2 NADP(+) | intracellular | 1.1.1.34 | hmgA or MetaCyc_GHG3_1395_MONOMER | -
(R)-Mevalonate:NAD+ oxidoreductase (CoA-acetylating) | 2 H(+) + 2 NADH(2-) + (3S)-3-hydroxy-3-methylglutaryl-CoA(5-) <=> CoA + (R)-mevalonate + 2 NAD(+) | intracellular | 1.1.1.88 | hmgA | -
geranylgeranyl reductase | H(+) + Geranylgeranyl diphosphate + 3 NADPH <=> 3 NADP(+) + Phytyl diphosphate | intracellular | 1.3.1.83 | MetaCyc_GHG3_269_MONOMER or MetaCyc_GHG3_821_MONOMER or MetaCyc_GHG3_1169_MONOMER or MetaCyc_GHG3_1642_MONOMER or MetaCyc_GHG3_1738_MONOMER | -
Isopentenyl-diphosphate delta3-delta2-isomerase | Dimethylallyl diphosphate <=> Isopentenyl diphosphate | intracellular | 5.3.3.2 | fni or MetaCyc_GHG3_332_MONOMER | -
(2E,6E)-farnesyl-diphosphate:isopentenyl-diphosphate cistransferase (adding 8 isopentenyl units) | Farnesyl diphosphate + 8 Isopentenyl diphosphate <=> 8 diphosphate(3-) + Undecaprenyl diphosphate | intracellular | 2.5.1.31 | uppS or uppS or METEV_RS09260 or MetaCyc_GHG3_1635_MONOMER or MetaCyc_GHG3_1896_MONOMER or MetaCyc_GHG3_2329_MONOMER or MetaCyc_GHG3_845_MONOMER | -
(2E,6E)-farnesyl-diphosphate:isopentenyl-diphosphate farnesyltranstransferase (adding 5 isopentenyl units) | Farnesyl diphosphate + 5 Isopentenyl diphosphate <=> 5 diphosphate(3-) + all-trans-Octaprenyl diphosphate | intracellular | 2.5.1.90 | METEV_RS01140 | -
geranylgeranyl-diphosphate:isopentenyl-diphosphate cistransferase (adding 7 isopentenyl units) | H(+) + Geranylgeranyl diphosphate + 7 Isopentenyl diphosphate <=> 7 diphosphate(3-) + tritrans,heptacis-undecaprenyl diphosphate | intracellular | 2.5.1.89 | uppS | -
CTP: 2-C-Methyl-D-erythritol 4-phosphate cytidylyltransferase | H(+) + diphosphate(3-) + 4-CDP-2-C-methyl-D-erythritol(2-) <=> H(+) + 2-C-methyl-D-erythritol 4-phosphate(2-) + CTP(3-) | intracellular | 2.7.7.60 | MetaCyc_GHG3_205_MONOMER | -
Geranyl-diphosphate:isopentenyl-diphosphate geranyltrans-transferase | Geranyl diphosphate + Isopentenyl diphosphate <=> diphosphate(3-) + Farnesyl diphosphate | intracellular | 2.5.1.1, 2.5.1.10, 2.5.1.29 | MetaCyc_GHG3_1044_MONOMER or MetaCyc_GHG3_1274_MONOMER or MetaCyc_GHG3_1771_MONOMER or MetaCyc_GHG3_2317_MONOMER | -
GPPSYN-RXN | Dimethylallyl diphosphate + Isopentenyl diphosphate <=> Geranyl diphosphate + diphosphate(3-) | intracellular | 2.5.1.1, 2.5.1.10, 2.5.1.29 | MetaCyc_GHG3_1044_MONOMER or MetaCyc_GHG3_1274_MONOMER or MetaCyc_GHG3_1771_MONOMER or MetaCyc_GHG3_2317_MONOMER | -

Genes: METEV_RS11265, METEV_RS11270, METEV_RS01605, MetaCyc_GHG3_330_MONOMER, hmgA, MetaCyc_GHG3_1395_MONOMER, fni, MetaCyc_GHG3_332_MONOMER, uppS, METEV_RS09260, MetaCyc_GHG3_1635_MONOMER, MetaCyc_GHG3_1896_MONOMER, MetaCyc_GHG3_2329_MONOMER, MetaCyc_GHG3_845_MONOMER, METEV_RS01140, MetaCyc_GHG3_269_MONOMER, MetaCyc_GHG3_821_MONOMER, MetaCyc_GHG3_1169_MONOMER, MetaCyc_GHG3_1642_MONOMER, MetaCyc_GHG3_1738_MONOMER, MetaCyc_GHG3_205_MONOMER, MetaCyc_GHG3_1044_MONOMER, MetaCyc_GHG3_1274_MONOMER, MetaCyc_GHG3_1771_MONOMER, MetaCyc_GHG3_2317_MONOMER

Subsystem: Terpenoid backbone biosynthesis